Pathway: Starch and sucrose metabolism - Cellulomonas sp. ES6
KEGG pathway cele00500
Organism: Cellulomonas sp. ES6 (Prokaryotes > Bacteria > Actinomycetota > Cellulomonas)
The steps and any description are KEGG's general ones. This genome's genes are matched to them by orthology.
Only part of this genome's gene assignments is listed here.
Class: Metabolism > Carbohydrate metabolism

## Trehalose biosynthesis, D-glucose-1P => trehalose (module M00565, partly present)
Step 1: D-Glucose 1-phosphate => ADP-glucose. ATP + D-Glucose 1-phosphate <=> Diphosphate + ADP-glucose (R00948, EC 2.7.7.27). Catalysed by glucose-1-phosphate adenylyltransferase: P9841_00220.
Step 2: ADP-glucose => Amylose. Reaction R02421.
Step 3: Amylose <=> Starch (R02110, EC 2.4.1.18). Catalysed by 1,4-alpha-glucan branching enzyme: glgB (P9841_05155).
Step 4: Starch => Maltodextrin. Starch + n H2O <=> (n+1) Maltodextrin (R11261, EC 3.2.1.68). Catalysed by isoamylase: glgX (P9841_00505), glgX (P9841_05130).
Step 5: Maltodextrin <=> 1-alpha-D-[(1->4)-alpha-D-Glucosyl](n-1)-alpha-D-glucopyranoside (R01824, EC 5.4.99.15). Catalysed by (1->4)-alpha-D-glucan 1-alpha-D-glucosylmutase: treY (P9841_00500).
Step 6: 1-alpha-D-[(1->4)-alpha-D-Glucosyl](n-1)-alpha-D-glucopyranoside => alpha,alpha-Trehalose. 1-alpha-D-[(1->4)-alpha-D-Glucosyl](n-1)-alpha-D-glucopyranoside + H2O <=> alpha,alpha-Trehalose + Maltodextrin (R11256, EC 3.2.1.141). Catalysed by maltooligosyltrehalose trehalohydrolase: treZ (P9841_00495).

## Glycogen degradation, glycogen => glucose-6P (module M00855, partly present)
Step 1: Starch => D-Glucose 1-phosphate. Starch + Orthophosphate <=> Amylose + D-Glucose 1-phosphate (R02111, EC 2.4.1.1). Catalysed by glycogen phosphorylase: glgP (P9841_05135); 4-alpha-glucanotransferase: malQ (P9841_03950).
Step 2: D-Glucose 1-phosphate <=> D-Glucose 6-phosphate (R08639, EC 5.4.2.2). Catalysed by phosphoglucomutase: pgm (P9841_09935).

## Further reactions
* D-Glucose => D-Glucose 6-phosphate. ATP + D-Glucose <=> ADP + D-Glucose 6-phosphate (R00299, EC 2.7.1.2). Catalysed by glucokinase: P9841_12220.
* D-Glucose 6-phosphate <=> D-Fructose 6-phosphate (R00771, EC 5.3.1.9). Catalysed by glucose-6-phosphate isomerase: pgi (P9841_04290).
* alpha,alpha'-Trehalose 6-phosphate => alpha,alpha-Trehalose. alpha,alpha'-Trehalose 6-phosphate + H2O <=> alpha,alpha-Trehalose + Orthophosphate (R02778, EC 3.1.3.12). Catalysed by trehalose 6-phosphate phosphatase: otsB (P9841_08260).
* alpha,alpha-Trehalose => alpha,alpha'-Trehalose 6-phosphate. alpha,alpha-Trehalose + Protein N(pi)-phospho-L-histidine <=> alpha,alpha'-Trehalose 6-phosphate + Protein histidine (R02780, EC 2.7.1.201). Catalysed by sugar PTS system EIIA component: P9841_04845.
* D-Glucose 1-phosphate + ADP-glucose => alpha-Maltose 1-phosphate. ADP-glucose + D-Glucose 1-phosphate <=> ADP + alpha-Maltose 1-phosphate (R11530, EC 2.4.1.342). Catalysed by alpha-maltose-1-phosphate synthase: glgA (P9841_00225).
* Cellobiose => D-Glucose. Cellobiose + H2O <=> 2 D-Glucose (R00306, EC 3.2.1.21). Catalysed by beta-glucosidase: P9841_04715, P9841_14855.
* 6-Phospho-beta-D-glucosyl-(1,4)-D-glucose => D-Glucose 6-phosphate + D-Glucose. 6-Phospho-beta-D-glucosyl-(1,4)-D-glucose + H2O <=> D-Glucose + D-Glucose 6-phosphate (R00839, EC 3.2.1.86). Catalysed by 6-phospho-beta-glucosidase: P9841_06475.
* Cellodextrin => Cellobiose + D-Glucose. Cellodextrin + (n-2) H2O <=> (n-2) D-Glucose + Cellobiose (R02887, EC 3.2.1.21). Catalysed by beta-glucosidase: P9841_04715, P9841_14855.
* Starch <=> Dextrin + Maltose (R02112, EC 3.2.1.1). Catalysed by maltose alpha-D-glucosyltransferase / alpha-amylase: treS (P9841_05145).
* Maltose => D-Glucose. Maltose + H2O <=> 2 D-Glucose (R00028, EC 3.2.1.20). Catalysed by alpha-glucosidase: P9841_16460, P9841_17855.
* Maltose <=> alpha,alpha-Trehalose (R01557, EC 5.4.99.16). Catalysed by maltose alpha-D-glucosyltransferase / alpha-amylase: treS.
* Maltose => Maltose 6'-phosphate. Protein N(pi)-phospho-L-histidine + Maltose <=> Protein histidine + Maltose 6'-phosphate (R04111, EC 2.7.1.208). Catalysed by sugar PTS system EIIA component: P9841_04845.
* Maltose => D-Glucose + Amylose. Amylose + n D-Glucose <=> n Maltose (R05196, EC 2.4.1.25). Catalysed by 4-alpha-glucanotransferase: malQ.
* Maltodextrin => Maltose. Maltodextrin + H2O <=> Maltose (R11262, EC 3.2.1.1). Catalysed by maltose alpha-D-glucosyltransferase / alpha-amylase: treS.
* Sucrose => D-Glucose + D-Fructose. Sucrose + H2O <=> D-Fructose + D-Glucose (R00801, EC 3.2.1.20). Catalysed by alpha-glucosidase: P9841_16460, P9841_17855.
* beta-D-Glucoside => D-Glucose. beta-D-Glucoside + H2O <=> D-Glucose + ROH (R03527, EC 3.2.1.21). Catalysed by beta-glucosidase: P9841_04715, P9841_14855.
